Secondary bile acid biosynthesis - Bifidobacterium adolescentis JCM 19861
KEGG pathway bfj00121
Organism: Bifidobacterium adolescentis JCM 19861 (Prokaryotes > Bacteria > Actinomycetota > Bifidobacterium)
Projected from a reference pathway through KEGG orthologs, so not all of it need apply to this organism.
Class: Metabolism > Lipid metabolism

The secondary bile acids are derived from the primary bile acids by the enzymatic action of intestinal bacteria through the process of deconjugation and dehydroxylation. The secondary bile acids in humans include deoxycholic acid and lithocholic acid, formed from the 7alpha-dehydroxylation of cholic acid and chenodeoxycholic acid, respectively.

Genes:
- bsh (B19861_09420): choloylglycine hydrolase [K01442; EC 3.5.1.24]
